A KEGG organism pathway
Organism: Shigella boydii Sb227 (serotype 4) (Prokaryotes > Bacteria > Enterobacteria > Shigella)
Derived from the reference map by orthology, which does not show that the pathway is active here.

Reaction sequence 1:
1) Pyruvate => (S)-2-Acetolactate. (S)-2-Acetolactate + CO2 <=> 2 Pyruvate (R00226, EC 2.2.1.6). Catalysed by acetolactate synthase I/II/III large subunit: ilvI (SBO_0065), ilvB (SBO_3698), ilvG (SBO_3779); acetolactate synthase I/III small subunit: ilvH (SBO_0066), ilvN (SBO_3699); acetolactate synthase II small subunit: ilvM (SBO_3780).
2) (S)-2-Acetolactate <=> 3-Hydroxy-3-methyl-2-oxobutanoic acid (R05071, EC 1.1.1.86). Catalysed by ketol-acid reductoisomerase: ilvC (SBO_3785).
3) 3-Hydroxy-3-methyl-2-oxobutanoic acid => (R)-2,3-Dihydroxy-3-methylbutanoate. (R)-2,3-Dihydroxy-3-methylbutanoate + NADP+ <=> 3-Hydroxy-3-methyl-2-oxobutanoic acid + NADPH + H+ (R04440, EC 1.1.1.86). Catalysed by ketol-acid reductoisomerase: ilvC.
  Alternative to steps 2-3: (S)-2-Acetolactate => (R)-2,3-Dihydroxy-3-methylbutanoate. (R)-2,3-Dihydroxy-3-methylbutanoate + NADP+ <=> (S)-2-Acetolactate + NADPH + H+ (R04439, EC 1.1.1.86). Catalysed by ketol-acid reductoisomerase: ilvC.
4) (R)-2,3-Dihydroxy-3-methylbutanoate => 3-Methyl-2-oxobutanoic acid. (R)-2,3-Dihydroxy-3-methylbutanoate <=> 3-Methyl-2-oxobutanoic acid + H2O (R04441, EC 4.2.1.9). Catalysed by dihydroxy-acid dehydratase: ilvD (SBO_3782).
5) 3-Methyl-2-oxobutanoic acid <=> L-Valine. L-Valine + 2-Oxoglutarate <=> 3-Methyl-2-oxobutanoic acid + L-Glutamate (R01214, EC 2.6.1.42). Catalysed by branched-chain amino acid aminotransferase: ilvE (SBO_3781).
6) New starting compound: 2-Oxobutanoate => (S)-2-Aceto-2-hydroxybutanoate. Pyruvate + 2-Oxobutanoate <=> (S)-2-Aceto-2-hydroxybutanoate + CO2 (R08648, EC 2.2.1.6). Catalysed by acetolactate synthase I/II/III large subunit: ilvI, ilvB, ilvG; acetolactate synthase I/III small subunit: ilvH, ilvN; acetolactate synthase II small subunit: ilvM.
7) (S)-2-Aceto-2-hydroxybutanoate <=> (R)-3-Hydroxy-3-methyl-2-oxopentanoate (R05069, EC 1.1.1.86). Catalysed by ketol-acid reductoisomerase: ilvC.
8) (R)-3-Hydroxy-3-methyl-2-oxopentanoate => (R)-2,3-Dihydroxy-3-methylpentanoate. (R)-2,3-Dihydroxy-3-methylpentanoate + NADP+ <=> (R)-3-Hydroxy-3-methyl-2-oxopentanoate + NADPH + H+ (R05068, EC 1.1.1.86). Catalysed by ketol-acid reductoisomerase: ilvC.
9) (R)-2,3-Dihydroxy-3-methylpentanoate => (S)-3-Methyl-2-oxopentanoic acid. (R)-2,3-Dihydroxy-3-methylpentanoate <=> (S)-3-Methyl-2-oxopentanoic acid + H2O (R05070, EC 4.2.1.9). Catalysed by dihydroxy-acid dehydratase: ilvD.
10) (S)-3-Methyl-2-oxopentanoic acid <=> L-Isoleucine. L-Isoleucine + 2-Oxoglutarate <=> (S)-3-Methyl-2-oxopentanoic acid + L-Glutamate (R02199, EC 2.6.1.42). Catalysed by branched-chain amino acid aminotransferase: ilvE.

Reaction sequence 2:
1) L-Aspartate => 4-Phospho-L-aspartate. ATP + L-Aspartate <=> ADP + 4-Phospho-L-aspartate (R00480, EC 2.7.2.4). Catalysed by aspartate kinase: lysC (SBO_4052); bifunctional aspartokinase / homoserine dehydrogenase 1: thrA (SBO_0001); bifunctional aspartokinase / homoserine dehydrogenase 2: metL (SBO_3960).
2) 4-Phospho-L-aspartate => L-Aspartate 4-semialdehyde. L-Aspartate 4-semialdehyde + Orthophosphate + NADP+ <=> 4-Phospho-L-aspartate + NADPH + H+ (R02291, EC 1.2.1.11). Catalysed by aspartate-semialdehyde dehydrogenase: asd (SBO_3431).
3) L-Aspartate 4-semialdehyde => (2S,4S)-4-Hydroxy-2,3,4,5-tetrahydrodipicolinate. L-Aspartate 4-semialdehyde + Pyruvate <=> (2S,4S)-4-Hydroxy-2,3,4,5-tetrahydrodipicolinate + H2O (R10147, EC 4.3.3.7). Catalysed by 4-hydroxy-tetrahydrodipicolinate synthase: dapA (SBO_2495).
4) (2S,4S)-4-Hydroxy-2,3,4,5-tetrahydrodipicolinate => 2,3,4,5-Tetrahydrodipicolinate. 2,3,4,5-Tetrahydrodipicolinate + NAD+ + H2O <=> (2S,4S)-4-Hydroxy-2,3,4,5-tetrahydrodipicolinate + NADH + H+ (R04198, EC 1.17.1.8). Catalysed by 4-hydroxy-tetrahydrodipicolinate reductase: dapB (SBO_0030). Alternatively: 2,3,4,5-Tetrahydrodipicolinate + NADP+ + H2O <=> (2S,4S)-4-Hydroxy-2,3,4,5-tetrahydrodipicolinate + NADPH + H+ (R04199, EC 1.17.1.8). Catalysed by 4-hydroxy-tetrahydrodipicolinate reductase: dapB.
5) 2,3,4,5-Tetrahydrodipicolinate => N-Succinyl-2-L-amino-6-oxoheptanedioate. Succinyl-CoA + 2,3,4,5-Tetrahydrodipicolinate + H2O <=> CoA + N-Succinyl-2-L-amino-6-oxoheptanedioate (R04365, EC 2.3.1.117). Catalysed by 2,3,4,5-tetrahydropyridine-2,6-dicarboxylate N-succinyltransferase: dapD (SBO_0154).
6) N-Succinyl-2-L-amino-6-oxoheptanedioate => N-Succinyl-LL-2,6-diaminoheptanedioate. N-Succinyl-LL-2,6-diaminoheptanedioate + 2-Oxoglutarate <=> N-Succinyl-2-L-amino-6-oxoheptanedioate + L-Glutamate (R04475, EC 2.6.1.17). Catalysed by acetylornithine/N-succinyldiaminopimelate aminotransferase: argD (SBO_3341).
7) N-Succinyl-LL-2,6-diaminoheptanedioate => LL-2,6-Diaminoheptanedioate. N-Succinyl-LL-2,6-diaminoheptanedioate + H2O <=> Succinate + LL-2,6-Diaminoheptanedioate (R02734, EC 3.5.1.18). Catalysed by succinyl-diaminopimelate desuccinylase: dapE (SBO_2488).
8) LL-2,6-Diaminoheptanedioate <=> meso-2,6-Diaminoheptanedioate (R02735, EC 5.1.1.7). Catalysed by diaminopimelate epimerase: dapF (SBO_3820).
9) meso-2,6-Diaminoheptanedioate => L-Lysine. meso-2,6-Diaminoheptanedioate <=> L-Lysine + CO2 (R00451, EC 4.1.1.20). Catalysed by diaminopimelate decarboxylase: lysA (SBO_2730).

Reaction sequence 3 (genes listed for only part of it):
1) L-Aspartate => 4-Phospho-L-aspartate. Reaction R00480 (lysC, thrA, metL), as in step 1 of reaction sequence 2.
2) 4-Phospho-L-aspartate => L-Aspartate 4-semialdehyde. Reaction R02291 (asd), as in step 2 of reaction sequence 2.
3) L-Aspartate 4-semialdehyde => L-Homoserine. L-Homoserine + NAD+ <=> L-Aspartate 4-semialdehyde + NADH + H+ (R01773, EC 1.1.1.3). Catalysed by bifunctional aspartokinase / homoserine dehydrogenase 1: thrA; bifunctional aspartokinase / homoserine dehydrogenase 2: metL. Alternatively: L-Homoserine + NADP+ <=> L-Aspartate 4-semialdehyde + NADPH + H+ (R01775, EC 1.1.1.3). Catalysed by bifunctional aspartokinase / homoserine dehydrogenase 1: thrA; bifunctional aspartokinase / homoserine dehydrogenase 2: metL.
4) L-Homoserine => O-Succinyl-L-homoserine. Succinyl-CoA + L-Homoserine <=> CoA + O-Succinyl-L-homoserine (R01777, EC 2.3.1.46). Catalysed by homoserine O-succinyltransferase/O-acetyltransferase: metA (SBO_4033).
5) O-Succinyl-L-homoserine => L-Cystathionine. O-Succinyl-L-homoserine + L-Cysteine <=> L-Cystathionine + Succinate (R03260, EC 2.5.1.48). Catalysed by cystathionine gamma-synthase: metB (SBO_3959).
6) From the product of step 3: L-Homoserine => O-Phospho-L-homoserine. ATP + L-Homoserine <=> ADP + O-Phospho-L-homoserine (R01771, EC 2.7.1.39). Catalysed by homoserine kinase: thrB (SBO_0002).
7) O-Phospho-L-homoserine => L-Cystathionine. Reaction R13363. No gene is listed for this step.
8) L-Cystathionine => L-Homocysteine. L-Cystathionine + H2O <=> L-Homocysteine + Ammonia + Pyruvate (R01286, EC 4.4.1.13). Catalysed by cysteine-S-conjugate beta-lyase: metC (SBO_3002); cysteine-S-conjugate beta-lyase: malY (SBO_1512), SBO_2704.
9) L-Homocysteine => L-Methionine. 5-Methyltetrahydrofolate + L-Homocysteine <=> Tetrahydrofolate + L-Methionine (R00946, EC 2.1.1.13). Catalysed by 5-methyltetrahydrofolate--homocysteine methyltransferase: metH (SBO_4040). Alternatively: 5-Methyltetrahydropteroyltri-L-glutamate + L-Homocysteine <=> Tetrahydropteroyltri-L-glutamate + L-Methionine (R04405, EC 2.1.1.14). Catalysed by 5-methyltetrahydropteroyltriglutamate--homocysteine methyltransferase: metE (SBO_3841).

Reaction sequence 4:
1) 5-Phospho-alpha-D-ribose 1-diphosphate => 1-(5-Phospho-D-ribosyl)-ATP. 1-(5-Phospho-D-ribosyl)-ATP + Diphosphate <=> ATP + 5-Phospho-alpha-D-ribose 1-diphosphate (R01071, EC 2.4.2.17). Catalysed by ATP phosphoribosyltransferase: hisG (SBO_0845).
2) 1-(5-Phospho-D-ribosyl)-ATP => Phosphoribosyl-AMP. 1-(5-Phospho-D-ribosyl)-ATP + H2O <=> Phosphoribosyl-AMP + Diphosphate (R04035, EC 3.6.1.31). Catalysed by phosphoribosyl-AMP cyclohydrolase / phosphoribosyl-ATP pyrophosphohydrolase: hisI (SBO_0852).
3) Phosphoribosyl-AMP => 5-(5-Phospho-D-ribosylaminoformimino)-1-(5-phosphoribosyl)-imidazole-4-carboxamide. Phosphoribosyl-AMP + H2O <=> 5-(5-Phospho-D-ribosylaminoformimino)-1-(5-phosphoribosyl)-imidazole-4-carboxamide (R04037, EC 3.5.4.19). Catalysed by phosphoribosyl-AMP cyclohydrolase / phosphoribosyl-ATP pyrophosphohydrolase: hisI.
4) 5-(5-Phospho-D-ribosylaminoformimino)-1-(5-phosphoribosyl)-imidazole-4-carboxamide <=> N-(5'-Phospho-D-1'-ribulosylformimino)-5-amino-1-(5''-phospho-D-ribosyl)-4-imidazolecarboxamide (R04640, EC 5.3.1.16). Catalysed by phosphoribosylformimino-5-aminoimidazole carboxamide ribotide isomerase: hisA (SBO_0850).
5) N-(5'-Phospho-D-1'-ribulosylformimino)-5-amino-1-(5''-phospho-D-ribosyl)-4-imidazolecarboxamide => D-erythro-1-(Imidazol-4-yl)glycerol 3-phosphate. N-(5'-Phospho-D-1'-ribulosylformimino)-5-amino-1-(5''-phospho-D-ribosyl)-4-imidazolecarboxamide + L-Glutamine <=> D-erythro-1-(Imidazol-4-yl)glycerol 3-phosphate + 1-(5'-Phosphoribosyl)-5-amino-4-imidazolecarboxamide + L-Glutamate (R04558, EC 4.3.2.10). Catalysed by imidazole glycerol-phosphate synthase subunit HisF: hisF (SBO_0851); imidazole glycerol-phosphate synthase subunit HisH: hisH (SBO_0849).
6) D-erythro-1-(Imidazol-4-yl)glycerol 3-phosphate => 3-(Imidazol-4-yl)-2-oxopropyl phosphate. D-erythro-1-(Imidazol-4-yl)glycerol 3-phosphate <=> 3-(Imidazol-4-yl)-2-oxopropyl phosphate + H2O (R03457, EC 4.2.1.19). Catalysed by imidazoleglycerol-phosphate dehydratase / histidinol-phosphatase: hisB (SBO_0848).
7) 3-(Imidazol-4-yl)-2-oxopropyl phosphate => L-Histidinol phosphate. L-Histidinol phosphate + 2-Oxoglutarate <=> 3-(Imidazol-4-yl)-2-oxopropyl phosphate + L-Glutamate (R03243, EC 2.6.1.9). Catalysed by histidinol-phosphate aminotransferase: hisC (SBO_0847).
8) L-Histidinol phosphate => L-Histidinol. L-Histidinol phosphate + H2O <=> L-Histidinol + Orthophosphate (R03013, EC 3.1.3.15). Catalysed by imidazoleglycerol-phosphate dehydratase / histidinol-phosphatase: hisB.
9) L-Histidinol => L-Histidinal. L-Histidinol + NAD+ <=> L-Histidinal + NADH + H+ (R03012, EC 1.1.1.23). Catalysed by histidinol dehydrogenase: hisD (SBO_0846).
10) L-Histidinal => L-Histidine. L-Histidinal + H2O + NAD+ <=> L-Histidine + NADH + H+ (R01163, EC 1.1.1.23). Catalysed by histidinol dehydrogenase: hisD.

Reaction sequence 5:
1) Phosphoenolpyruvate + D-Erythrose 4-phosphate => 2-Dehydro-3-deoxy-D-arabino-heptonate 7-phosphate. Phosphoenolpyruvate + D-Erythrose 4-phosphate + H2O <=> 2-Dehydro-3-deoxy-D-arabino-heptonate 7-phosphate + Orthophosphate (R01826, EC 2.5.1.54). Catalysed by 3-deoxy-7-phosphoheptulonate synthase: aroG (SBO_0609), aroH (SBO_1424), aroF (SBO_2639).
2) 2-Dehydro-3-deoxy-D-arabino-heptonate 7-phosphate => 3-Dehydroquinate. 2-Dehydro-3-deoxy-D-arabino-heptonate 7-phosphate <=> 3-Dehydroquinate + Orthophosphate (R03083, EC 4.2.3.4). Catalysed by 3-dehydroquinate synthase: aroB (SBO_3376).
3) 3-Dehydroquinate => 3-Dehydroshikimate. 3-Dehydroquinate <=> 3-Dehydroshikimate + H2O (R03084, EC 4.2.1.10). Catalysed by 3-dehydroquinate dehydratase I: aroD (SBO_1438).
4) 3-Dehydroshikimate => Shikimate. Shikimate + NADP+ <=> 3-Dehydroshikimate + NADPH + H+ (R02413, EC 1.1.1.25). Catalysed by shikimate dehydrogenase: aroE (SBO_3275).
5) Shikimate => Shikimate 3-phosphate. ATP + Shikimate <=> ADP + Shikimate 3-phosphate (R02412, EC 2.7.1.71). Catalysed by shikimate kinase: aroL (SBO_0283), aroK (SBO_3377).
6) Shikimate 3-phosphate => 5-O-(1-Carboxyvinyl)-3-phosphoshikimate. Phosphoenolpyruvate + Shikimate 3-phosphate <=> Orthophosphate + 5-O-(1-Carboxyvinyl)-3-phosphoshikimate (R03460, EC 2.5.1.19). Catalysed by 3-phosphoshikimate 1-carboxyvinyltransferase: aroA (SBO_2194).
7) 5-O-(1-Carboxyvinyl)-3-phosphoshikimate => Chorismate. 5-O-(1-Carboxyvinyl)-3-phosphoshikimate <=> Chorismate + Orthophosphate (R01714, EC 4.2.3.5). Catalysed by chorismate synthase: aroC (SBO_2366).

Reaction sequence 6:
1) Chorismate => Anthranilate. Chorismate + Ammonia <=> Anthranilate + Pyruvate + H2O (R00985, EC 4.1.3.27). Catalysed by anthranilate synthase component I: trpE (SBO_1802); anthranilate synthase/phosphoribosyltransferase: trpD (SBO_1803). Alternatively: Chorismate + L-Glutamine <=> Anthranilate + Pyruvate + L-Glutamate (R00986, EC 4.1.3.27). Catalysed by anthranilate synthase component I: trpE; anthranilate synthase/phosphoribosyltransferase: trpD.
2) Anthranilate => N-(5-Phospho-D-ribosyl)anthranilate. N-(5-Phospho-D-ribosyl)anthranilate + Diphosphate <=> Anthranilate + 5-Phospho-alpha-D-ribose 1-diphosphate (R01073, EC 2.4.2.18). Catalysed by anthranilate synthase/phosphoribosyltransferase: trpD.
3) N-(5-Phospho-D-ribosyl)anthranilate <=> 1-(2-Carboxyphenylamino)-1-deoxy-D-ribulose 5-phosphate (R03509, EC 5.3.1.24). Catalysed by indole-3-glycerol phosphate synthase / phosphoribosylanthranilate isomerase: trpC (SBO_1804).
4) 1-(2-Carboxyphenylamino)-1-deoxy-D-ribulose 5-phosphate => Indoleglycerol phosphate. 1-(2-Carboxyphenylamino)-1-deoxy-D-ribulose 5-phosphate <=> Indoleglycerol phosphate + CO2 + H2O (R03508, EC 4.1.1.48). Catalysed by indole-3-glycerol phosphate synthase / phosphoribosylanthranilate isomerase: trpC.
5) Indoleglycerol phosphate => L-Tryptophan. L-Serine + Indoleglycerol phosphate <=> L-Tryptophan + D-Glyceraldehyde 3-phosphate + H2O (R02722, EC 4.2.1.20). Catalysed by tryptophan synthase alpha chain: trpA (SBO_1806); tryptophan synthase beta chain: trpB (SBO_1805).

Reaction sequence 7:
1) Glycerone phosphate <=> D-Glyceraldehyde 3-phosphate. D-Glyceraldehyde 3-phosphate <=> Glycerone phosphate (R01015, EC 5.3.1.1). Catalysed by triosephosphate isomerase (TIM): tpiA (SBO_3936).
2) D-Glyceraldehyde 3-phosphate <=> 3-Phospho-D-glyceroyl phosphate. D-Glyceraldehyde 3-phosphate + Orthophosphate + NAD+ <=> 3-Phospho-D-glyceroyl phosphate + NADH + H+ (R01061, EC 1.2.1.12). Catalysed by glyceraldehyde 3-phosphate dehydrogenase (phosphorylating): gapA (SBO_1316), gapC (SBO_1671).
3) 3-Phospho-D-glyceroyl phosphate <=> 3-Phospho-D-glycerate. ATP + 3-Phospho-D-glycerate <=> ADP + 3-Phospho-D-glyceroyl phosphate (R01512, EC 2.7.2.3). Catalysed by phosphoglycerate kinase: pgk (SBO_3067).
4) 3-Phospho-D-glycerate <=> 2-Phospho-D-glycerate. 2-Phospho-D-glycerate <=> 3-Phospho-D-glycerate (R01518, EC 5.4.2.11, 5.4.2.12). Catalysed by 2,3-bisphosphoglycerate-dependent phosphoglycerate mutase: gpmA (SBO_0610); 2,3-bisphosphoglycerate-independent phosphoglycerate mutase: yibO (SBO_3618); 2,3-bisphosphoglycerate-dependent phosphoglycerate mutase: gpmB (SBO_4458).
5) 2-Phospho-D-glycerate <=> Phosphoenolpyruvate. 2-Phospho-D-glycerate <=> Phosphoenolpyruvate + H2O (R00658, EC 4.2.1.11). Catalysed by enolase 1/2/3: eno (SBO_2660).
6) Phosphoenolpyruvate => Pyruvate. ATP + Pyruvate <=> ADP + Phosphoenolpyruvate (R00200, EC 2.7.1.40). Catalysed by pyruvate kinase: pykA (SBO_1162), pykF (SBO_1454).

Reaction sequence 8:
1) L-Glutamate => N-Acetyl-L-glutamate. Acetyl-CoA + L-Glutamate <=> CoA + N-Acetyl-L-glutamate (R00259, EC 2.3.1.1). Catalysed by amino-acid N-acetyltransferase: argA (SBO_2708).
2) N-Acetyl-L-glutamate => N-Acetyl-L-glutamate 5-phosphate. ATP + N-Acetyl-L-glutamate <=> ADP + N-Acetyl-L-glutamate 5-phosphate (R02649, EC 2.7.2.8). Catalysed by acetylglutamate kinase: argB (SBO_3978).
3) N-Acetyl-L-glutamate 5-phosphate => N-Acetyl-L-glutamate 5-semialdehyde. N-Acetyl-L-glutamate 5-semialdehyde + Orthophosphate + NADP+ <=> N-Acetyl-L-glutamate 5-phosphate + NADPH + H+ (R03443, EC 1.2.1.38). Catalysed by N-acetyl-gamma-glutamyl-phosphate reductase: argC (SBO_3977).
4) N-Acetyl-L-glutamate 5-semialdehyde => N-Acetylornithine. N-Acetylornithine + 2-Oxoglutarate <=> N-Acetyl-L-glutamate 5-semialdehyde + L-Glutamate (R02283, EC 2.6.1.11). Catalysed by acetylornithine/N-succinyldiaminopimelate aminotransferase: argD.
5) N-Acetylornithine => L-Ornithine. N-Acetylornithine + H2O <=> Acetate + L-Ornithine (R00669, EC 3.5.1.16). Catalysed by acetylornithine deacetylase: argE (SBO_3976).

Reaction sequence 9:
1) D-Fructose 6-phosphate + D-Glyceraldehyde 3-phosphate <=> D-Erythrose 4-phosphate + D-Xylulose 5-phosphate (R01067, EC 2.2.1.1). Catalysed by transketolase: tktA (SBO_3054).
2) D-Erythrose 4-phosphate + D-Fructose 6-phosphate <=> Sedoheptulose 7-phosphate + D-Glyceraldehyde 3-phosphate. Sedoheptulose 7-phosphate + D-Glyceraldehyde 3-phosphate <=> D-Erythrose 4-phosphate + D-Fructose 6-phosphate (R08575, EC 2.2.1.2). Catalysed by transaldolase: talB (SBO_0009).
3) Sedoheptulose 7-phosphate + D-Glyceraldehyde 3-phosphate <=> D-Ribose 5-phosphate + D-Xylulose 5-phosphate (R01641, EC 2.2.1.1). Catalysed by transketolase: tktA.
4) D-Xylulose 5-phosphate <=> D-Ribulose 5-phosphate. D-Ribulose 5-phosphate <=> D-Xylulose 5-phosphate (R01529, EC 5.1.3.1). Catalysed by ribulose-phosphate 3-epimerase: rpe (SBO_3373).
5) D-Ribulose 5-phosphate <=> D-Ribose 5-phosphate. D-Ribose 5-phosphate <=> D-Ribulose 5-phosphate (R01056, EC 5.3.1.6). Catalysed by ribose 5-phosphate isomerase A: rpiA (SBO_3079); ribose 5-phosphate isomerase B: rpiB (SBO_4116).

Reaction sequence 10:
1) 3-Phospho-D-glycerate <=> 3-Phosphonooxypyruvate. 3-Phospho-D-glycerate + NAD+ <=> 3-Phosphonooxypyruvate + NADH + H+ (R01513, EC 1.1.1.95). Catalysed by D-3-phosphoglycerate dehydrogenase / 2-oxoglutarate reductase: SBO_2700, serA (SBO_3080).
2) 3-Phosphonooxypyruvate <=> O-Phospho-L-serine. O-Phospho-L-serine + 2-Oxoglutarate <=> 3-Phosphonooxypyruvate + L-Glutamate (R04173, EC 2.6.1.52). Catalysed by phosphoserine aminotransferase: serC (SBO_2193).
3) O-Phospho-L-serine => L-Serine. O-Phospho-L-serine + H2O <=> L-Serine + Orthophosphate (R00582, EC 3.1.3.3). Catalysed by phosphoserine phosphatase: serB (SBO_4451).

Reaction sequence 11:
1) Chorismate <=> Prephenate (R01715, EC 5.4.99.5). Catalysed by chorismate mutase / prephenate dehydratase: pheA (SBO_2637); chorismate mutase / prephenate dehydrogenase: tyrA (SBO_2638).
2) Prephenate => Phenylpyruvate. Prephenate <=> Phenylpyruvate + H2O + CO2 (R01373, EC 4.2.1.51). Catalysed by chorismate mutase / prephenate dehydratase: pheA.
3) Phenylpyruvate => L-Phenylalanine. L-Phenylalanine + 2-Oxoglutarate <=> Phenylpyruvate + L-Glutamate (R00694, EC 2.6.1.1, 2.6.1.57, 2.6.1.9). Catalysed by aspartate aminotransferase: aspC (SBO_2219); histidinol-phosphate aminotransferase: hisC; aromatic-amino-acid transaminase: tyrB (SBO_4063).

Reaction sequence 12:
1) Chorismate => Prephenate. Reaction R01715 (pheA, tyrA), as in step 1 of reaction sequence 11.
2) Prephenate => 3-(4-Hydroxyphenyl)pyruvate. Prephenate + NAD+ <=> 3-(4-Hydroxyphenyl)pyruvate + CO2 + NADH + H+ (R01728, EC 1.3.1.12). Catalysed by chorismate mutase / prephenate dehydrogenase: tyrA.
3) 3-(4-Hydroxyphenyl)pyruvate => L-Tyrosine. L-Tyrosine + 2-Oxoglutarate <=> 3-(4-Hydroxyphenyl)pyruvate + L-Glutamate (R00734, EC 2.6.1.1, 2.6.1.57, 2.6.1.9). Catalysed by aspartate aminotransferase: aspC; histidinol-phosphate aminotransferase: hisC; aromatic-amino-acid transaminase: tyrB.

Reaction sequence 13:
1) Oxaloacetate + Acetyl-CoA => Citrate. Citrate + CoA <=> Acetyl-CoA + H2O + Oxaloacetate (R00351, EC 2.3.3.1). Catalysed by citrate synthase: gltA (SBO_0578).
2) Citrate => Isocitrate. Citrate <=> cis-Aconitate + H2O (R01325, EC 4.2.1.3). Catalysed by aconitate hydratase: ybhJ (SBO_0658); aconitate hydratase 2 / 2-methylisocitrate dehydratase: acnB (SBO_0107). Then: Isocitrate <=> cis-Aconitate + H2O (R01900, EC 4.2.1.3). Catalysed by aconitate hydratase: ybhJ; aconitate hydratase 2 / 2-methylisocitrate dehydratase: acnB. Alternatively: Citrate <=> Isocitrate (R01324, EC 4.2.1.3). Catalysed by aconitate hydratase: ybhJ; aconitate hydratase 2 / 2-methylisocitrate dehydratase: acnB.
3) Isocitrate => 2-Oxoglutarate. Isocitrate + NADP+ <=> Oxalosuccinate + NADPH + H+ (R01899, EC 1.1.1.42). Catalysed by isocitrate dehydrogenase: icdA (SBO_1903). Then: Oxalosuccinate <=> 2-Oxoglutarate + CO2 (R00268, EC 1.1.1.42). Catalysed by isocitrate dehydrogenase: icdA. Alternatively: Isocitrate + NADP+ <=> 2-Oxoglutarate + CO2 + NADPH + H+ (R00267, EC 1.1.1.42). Catalysed by isocitrate dehydrogenase: icdA.

Reaction sequence 14:
1) L-Glutamate => L-Glutamyl 5-phosphate. ATP + L-Glutamate <=> ADP + L-Glutamyl 5-phosphate (R00239, EC 2.7.2.11). Catalysed by glutamate 5-kinase: proB (SBO_0248).
2) L-Glutamyl 5-phosphate => L-Glutamate 5-semialdehyde. L-Glutamate 5-semialdehyde + Orthophosphate + NADP+ <=> L-Glutamyl 5-phosphate + NADPH + H+ (R03313, EC 1.2.1.41). Catalysed by glutamate-5-semialdehyde dehydrogenase: proA (SBO_0249).
3) L-Glutamate 5-semialdehyde => (S)-1-Pyrroline-5-carboxylate. L-Glutamate 5-semialdehyde <=> (S)-1-Pyrroline-5-carboxylate + H2O (R03314). Non-enzymatic.
4) (S)-1-Pyrroline-5-carboxylate => L-Proline. L-Proline + NADP+ <=> (S)-1-Pyrroline-5-carboxylate + NADPH + H+ (R01251, EC 1.5.1.2). Catalysed by pyrroline-5-carboxylate reductase: proC (SBO_0282).

Reaction sequence 15:
1) Carbamoyl phosphate + L-Ornithine => L-Citrulline. Carbamoyl phosphate + L-Ornithine <=> Orthophosphate + L-Citrulline (R01398, EC 2.1.3.3). Catalysed by ornithine carbamoyltransferase: argI (SBO_4188).
2) L-Citrulline + L-Aspartate => N-(L-Arginino)succinate. ATP + L-Citrulline + L-Aspartate <=> AMP + Diphosphate + N-(L-Arginino)succinate (R01954, EC 6.3.4.5). Catalysed by argininosuccinate synthase: argG (SBO_3210).
3) N-(L-Arginino)succinate => L-Arginine + Fumarate. N-(L-Arginino)succinate <=> Fumarate + L-Arginine (R01086, EC 4.3.2.1). Catalysed by argininosuccinate lyase: argH (SBO_3979).

Reaction sequence 16:
1) L-Serine => O-Acetyl-L-serine. L-Serine + Acetyl-CoA <=> O-Acetyl-L-serine + CoA (R00586, EC 2.3.1.30). Catalysed by serine O-acetyltransferase: cysE (SBO_3613).
2) O-Acetyl-L-serine + Hydrogen sulfide => L-Cysteine. O-Acetyl-L-serine + Hydrogen sulfide <=> L-Cysteine + Acetate (R00897, EC 2.5.1.47). Catalysed by cysteine synthase: cysK (SBO_2438).

Reaction sequence 17 (genes listed for only part of it):
1) Pyruvate => (R)-2-Methylmalate. Reaction R07399. No gene is listed for this step.
2) (R)-2-Methylmalate => 2-Methylmaleate. (R)-2-Methylmalate <=> 2-Methylmaleate + H2O (R03896, EC 4.2.1.35). Catalysed by 3-isopropylmalate/(R)-2-methylmalate dehydratase large subunit: leuC (SBO_0059); 3-isopropylmalate/(R)-2-methylmalate dehydratase small subunit: leuD (SBO_0058).
3) 2-Methylmaleate => D-erythro-3-Methylmalate. 2-Methylmaleate + H2O <=> D-erythro-3-Methylmalate (R03898, EC 4.2.1.35). Catalysed by 3-isopropylmalate/(R)-2-methylmalate dehydratase large subunit: leuC; 3-isopropylmalate/(R)-2-methylmalate dehydratase small subunit: leuD.
4) D-erythro-3-Methylmalate => 2-Oxobutanoate. 2-Oxobutanoate + CO2 + NADH + H+ <=> D-erythro-3-Methylmalate + NAD+ (R00994, EC 1.1.1.85). Catalysed by 3-isopropylmalate dehydrogenase: leuB (SBO_0060).

Reaction sequence 18 (genes listed for only part of it):
1) L-Methionine => S-Adenosyl-L-methionine. Orthophosphate + Diphosphate + S-Adenosyl-L-methionine <=> ATP + L-Methionine + H2O (R00177, EC 2.5.1.6). Catalysed by S-adenosylmethionine synthetase: metK (SBO_3048).
2) S-Adenosyl-L-methionine => S-Adenosyl-L-homocysteine. Reaction R10404. No gene is listed for this step.
3) S-Adenosyl-L-homocysteine => S-Ribosyl-L-homocysteine. S-Adenosyl-L-homocysteine + H2O <=> S-Ribosyl-L-homocysteine + Adenine (R00194, EC 3.2.2.9). Catalysed by adenosylhomocysteine nucleosidase: pfs (SBO_0148).
4) S-Ribosyl-L-homocysteine => L-Homocysteine. S-Ribosyl-L-homocysteine <=> (S)-4,5-Dihydroxypentane-2,3-dione + L-Homocysteine (R01291, EC 4.4.1.21). Catalysed by S-ribosylhomocysteine lyase: ygaG (SBO_2830).
5) L-Homocysteine => L-Cystathionine. Reaction R10305. No gene is listed for this step.
6) L-Cystathionine => L-Cysteine. Reaction R01001. No gene is listed for this step.

Reaction sequence 19 (genes listed for only part of it):
1) D-Ribulose 5-phosphate + Formaldehyde <=> D-arabino-Hex-3-ulose 6-phosphate. Reaction R05338. No gene is listed for this step.
2) D-arabino-Hex-3-ulose 6-phosphate <=> D-Fructose 6-phosphate. Reaction R05339. No gene is listed for this step.
3) D-Fructose 6-phosphate <=> D-Fructose 1,6-bisphosphate. ATP + D-Fructose 6-phosphate <=> ADP + D-Fructose 1,6-bisphosphate (R00756, EC 2.7.1.11). Catalysed by 6-phosphofructokinase 1: pfkA (SBO_3933); 6-phosphofructokinase 2: pfkB (SBO_1367).
4) D-Fructose 1,6-bisphosphate <=> D-Glyceraldehyde 3-phosphate. D-Fructose 1,6-bisphosphate <=> Glycerone phosphate + D-Glyceraldehyde 3-phosphate (R01068, EC 4.1.2.13). Catalysed by fructose-bisphosphate aldolase, class II: fba (SBO_3068); fructose-bisphosphate aldolase, class I: SBO_0918.

Further reactions:
  N-Acetyl-L-citrulline => L-Citrulline. N-Acetyl-L-citrulline + H2O <=> Acetate + L-Citrulline (R09107, EC 3.5.1.16). Catalysed by acetylornithine deacetylase: argE.
  L-Threonine => 2-Oxobutanoate. L-Threonine <=> 2-Oxobutanoate + Ammonia (R00996, EC 4.3.1.19). Catalysed by threonine dehydratase: tdcB (SBO_2982), ilvA (SBO_3783).
  O-Phospho-L-homoserine => L-Threonine. O-Phospho-L-homoserine + H2O <=> L-Threonine + Orthophosphate (R01466, EC 4.2.3.1). Catalysed by threonine synthase: thrC (SBO_0003).
  Prephenate => L-Arogenate. Oxaloacetate + L-Arogenate <=> L-Aspartate + Prephenate (R01731, EC 2.6.1.57). Catalysed by aromatic-amino-acid transaminase: tyrB.
  L-Arogenate => L-Phenylalanine. L-Arogenate <=> L-Phenylalanine + H2O + CO2 (R00691, EC 4.2.1.51). Catalysed by chorismate mutase / prephenate dehydratase: pheA.
  D-Ribose 5-phosphate => 5-Phospho-alpha-D-ribose 1-diphosphate. ATP + D-Ribose 5-phosphate <=> AMP + 5-Phospho-alpha-D-ribose 1-diphosphate (R01049, EC 2.7.6.1). Catalysed by ribose-phosphate pyrophosphokinase: prsA (SBO_1860).
  3-Methyl-2-oxobutanoic acid => alpha-Isopropylmalate. alpha-Isopropylmalate + CoA <=> Acetyl-CoA + 3-Methyl-2-oxobutanoic acid + H2O (R01213, EC 2.3.3.13). Catalysed by 2-isopropylmalate synthase: leuA (SBO_0061).
  alpha-Isopropylmalate => (2R,3S)-3-Isopropylmalate. (2R,3S)-3-Isopropylmalate <=> alpha-Isopropylmalate (R10170, EC 4.2.1.33). Catalysed by 3-isopropylmalate/(R)-2-methylmalate dehydratase large subunit: leuC; 3-isopropylmalate/(R)-2-methylmalate dehydratase small subunit: leuD.
  (2R,3S)-3-Isopropylmalate => 4-Methyl-2-oxopentanoate. (2R,3S)-3-Isopropylmalate + NAD+ <=> 4-Methyl-2-oxopentanoate + CO2 + NADH + H+ (R10052, EC 1.1.1.85). Catalysed by 3-isopropylmalate dehydrogenase: leuB.
  L-Aspartate <=> Oxaloacetate. L-Aspartate + 2-Oxoglutarate <=> Oxaloacetate + L-Glutamate (R00355, EC 2.6.1.1). Catalysed by aspartate aminotransferase: aspC.
  L-Aspartate => L-Asparagine. ATP + L-Aspartate + Ammonia <=> AMP + Diphosphate + L-Asparagine (R00483, EC 6.3.1.1). Catalysed by aspartate--ammonia ligase: asnA (SBO_3743).
  L-Aspartate => L-Asparagine. ATP + L-Aspartate + L-Glutamine + H2O <=> AMP + Diphosphate + L-Asparagine + L-Glutamate (R00578, EC 6.3.5.4). Catalysed by asparagine synthase (glutamine-hydrolysing): asnB (SBO_0536).
  L-Glutamate => L-Glutamine. ATP + L-Glutamate + Ammonia <=> ADP + Orthophosphate + L-Glutamine (R00253, EC 6.3.1.2). Catalysed by glutamine synthetase: glnA (SBO_3882).
  L-Glutamine => L-Glutamate. 2 L-Glutamate + NADP+ <=> L-Glutamine + 2-Oxoglutarate + NADPH + H+ (R00114, EC 1.4.1.13). Catalysed by glutamate synthase (NADPH) large chain: gltB (SBO_3170); glutamate synthase (NADPH) small chain: gltD (SBO_3169).
  L-Threonine <=> Glycine. L-Threonine <=> Glycine + Acetaldehyde (R00751, EC 4.1.2.48). Catalysed by threonine aldolase: ybjU (SBO_0803).
  Glycine <=> L-Serine. 5,10-Methylenetetrahydrofolate + Glycine + H2O <=> Tetrahydrofolate + L-Serine (R00945, EC 2.1.2.1). Catalysed by glycine hydroxymethyltransferase: glyA (SBO_2579).
  L-Serine => Pyruvate. L-Serine <=> Pyruvate + Ammonia (R00220, EC 4.3.1.17, 4.3.1.19). Catalysed by L-serine dehydratase: sdaA (SBO_1270), sdaB (SBO_2678), SBO_2977; threonine dehydratase: tdcB, ilvA.
  2-Oxoglutarate <=> L-Glutamate. L-Alanine + 2-Oxoglutarate <=> Pyruvate + L-Glutamate (R00258, EC 2.6.1.2). Catalysed by alanine-synthesizing transaminase: SBO_2323.
  (S)-1-Pyrroline-5-carboxylate => L-Proline. L-Proline + NAD+ <=> (S)-1-Pyrroline-5-carboxylate + NADH + H+ (R01248, EC 1.5.1.2). Catalysed by pyrroline-5-carboxylate reductase: proC.
  O-Phospho-L-serine => L-Cysteine. O-Phospho-L-serine + Hydrogen sulfide <=> L-Cysteine + Orthophosphate (R07274, EC 2.5.1.47). Catalysed by cysteine synthase: cysK.
  O-Acetyl-L-serine => S-Sulfo-L-cysteine. O-Acetyl-L-serine + Thiosulfate <=> S-Sulfo-L-cysteine + Acetate (R03132, EC 2.5.1.144). Catalysed by S-sulfo-L-cysteine synthase (O-acetyl-L-serine-dependent): cysM (SBO_2446).
  L-Histidinol => L-Histidine. L-Histidinol + 2 NAD+ + H2O <=> L-Histidine + 2 NADH + 2 H+ (R01158, EC 1.1.1.23). Catalysed by histidinol dehydrogenase: hisD.
  L-Leucine <=> 4-Methyl-2-oxopentanoate. L-Leucine + 2-Oxoglutarate <=> 4-Methyl-2-oxopentanoate + L-Glutamate (R01090, EC 2.6.1.42). Catalysed by branched-chain amino acid aminotransferase: ilvE.

The pathway described above: Biosynthesis of amino acids - Shigella boydii Sb227 (serotype 4)
KEGG pathway sbo01230
Class: Pathway map

Modules complete in this genome:
  Valine/isoleucine biosynthesis, pyruvate => valine / 2-oxobutanoate => isoleucine (M00019)
  Serine biosynthesis, glycerate-3P => serine (M00020)
  Cysteine biosynthesis, serine => cysteine (M00021)
  Shikimate pathway, phosphoenolpyruvate + erythrose-4P => chorismate (M00022)
  Tryptophan biosynthesis, chorismate => tryptophan (M00023)
  Phenylalanine biosynthesis, chorismate => phenylpyruvate => phenylalanine (M00024)
  Tyrosine biosynthesis, chorismate => HPP => tyrosine (M00025)
  Histidine biosynthesis, PRPP => histidine (M00026)
  Ornithine biosynthesis, glutamate => ornithine (M00028)
  Citrate cycle, first carbon oxidation, oxaloacetate => 2-oxoglutarate (M00010)
  Glycolysis, core module involving three-carbon compounds (M00002)
  PRPP biosynthesis, ribose-5P => PRPP (M00005)
  Pentose phosphate pathway, non-oxidative phase, fructose-6P => ribose-5P (M00007)
  Proline biosynthesis, glutamate => proline (M00015)
  Lysine biosynthesis, succinyl-DAP pathway, aspartate => lysine (M00016)
  Methionine biosynthesis, aspartate => homoserine => methionine (M00017)
  Threonine biosynthesis, aspartate => homoserine => threonine (M00018)
  Isoleucine biosynthesis, threonine => 2-oxobutanoate => isoleucine (M00570)
  Leucine biosynthesis, 2-oxoisovalerate => 2-oxoisocaproate (M00432)
  Arginine biosynthesis, ornithine => arginine (M00844)
